AGORA2 Streptococcus agalactiae str Gottschalk 992B: Ubiquinone and other terpenoid-quinone biosynthesis
Organism: Streptococcus agalactiae str Gottschalk 992B
18 reactions.

1. Chorismate pyruvate lyase (CHRPL), EC 4.1.3.40
   chorismate → 4-hydroxybenzoate + Pyruvate  (cytosol)

2. Hydroxybenzoate octaprenyltransferase (HBZOPT), EC 2.5.1.39
   4-hydroxybenzoate + all-trans-Octaprenyl diphosphate → 3-Octaprenyl-4-hydroxybenzoate + Diphosphate  (cytosol)

3. Octaprenyl-hydroxybenzoate decarboxylase (OPHBDC), EC 4.1.1.-
   3-Octaprenyl-4-hydroxybenzoate + H+ → 2-Octaprenylphenol + CO2  (cytosol)

4. 2-Octaprenylphenol hydroxylase (anaerobic) (OPHHX3)
   2-Octaprenylphenol + 2 ATP + 3 H2O + NAD+ → 2-Octaprenyl-6-hydroxyphenol + 2 ADP + 3 H+ + NADH + 2 phosphate  (cytosol)

5. 2-octaprenyl-6-hydroxyphenol methylase (OHPHM), EC 2.1.1.222, 2.1.1.64
   2-Octaprenyl-6-hydroxyphenol + S-Adenosyl-L-methionine → 2-Octaprenyl-6-methoxyphenol + S-Adenosyl-L-homocysteine + H+  (cytosol)

6. 2-octaprenyl-6-methoxyphenol hydroxylase (anaerobic) (OMPHHX3), EC 1.14.13.-
   2-Octaprenyl-6-methoxyphenol + 2 ATP + 3 H2O + NAD+ → 2-Octaprenyl-6-methoxy-1,4-benzoquinol + 2 ADP + 3 H+ + NADH + 2 phosphate  (cytosol)

7. 2-Octaprenyl-6-methoxy-benzoquinol methylase (OMBZLM), EC 2.1.1.201
   2-Octaprenyl-6-methoxy-1,4-benzoquinol + S-Adenosyl-L-methionine → 2-Octaprenyl-3-methyl-6-methoxy- 1,4-benzoquinol + S-Adenosyl-L-homocysteine + H+  (cytosol)

8. 2-Octaprenyl-3-methyl-6-methoxy-1,4-benzoquinol hydroxylase (anaerobic) (OMMBLHX3), EC 1.14.13.-
   2-Octaprenyl-3-methyl-6-methoxy- 1,4-benzoquinol + 2 ATP + 3 H2O + NAD+ → 2-Octaprenyl-3-methyl-5-hydroxy-6-methoxy-1,4-benzoquinol + 2 ADP + 3 H+ + NADH + 2 phosphate  (cytosol)

9. 3-Dimethylubiquinonol 3-methyltransferase (DMQMT), EC 2.1.1.64
   2-Octaprenyl-3-methyl-5-hydroxy-6-methoxy-1,4-benzoquinol + S-Adenosyl-L-methionine → S-Adenosyl-L-homocysteine + H+ + Ubiquinol-8  (cytosol)

10. S-adenosylmethione:2-demthylmenaquinone methyltransferase (menaquinone 7), reversed (AMMQT7rev), EC 2.1.1.163
   S-Adenosyl-L-homocysteine + H+ + Menaquinone 7 → 2-Demethylmenaquinone 7 + S-Adenosyl-L-methionine  (cytosol)

11. 1,4-dihydroxy-2-naphthoate polyprenyltransferase (DHNAOT7), EC 2.5.1.74
   2-Demethylmenaquinone 7 + CO2 + NADH + Diphosphate → 1,4-Dihydroxy-2-naphthoate + all-trans-Heptaprenyl diphosphate + NAD+  (cytosol)

12. 1,4-dihydroxy-2-naphthoate octaprenyltransferase (DHNAOT4), EC 2.5.1.74
   1,4-Dihydroxy-2-naphthoate + H+ + all-trans-Octaprenyl diphosphate → 2-Demethylmenaquinol 8 + CO2 + Diphosphate  (cytosol)

13. S-adenosylmethione:2-demthylmenaquinone methyltransferase (menaquinone 8) (AMMQT8)
   2-Demethylmenaquinone 8 + S-Adenosyl-L-methionine → S-Adenosyl-L-homocysteine + H+ + Menaquinone 8  (cytosol)

14. 2 succinyl 6 hydroxy 2 4 cyclohexadiene 1 carboxylate synthase (2S6HCC), EC 4.2.99.20, 2.2.1.9
   2-Oxoglutarate + H+ + Isochorismate ⇌ 2-Succinyl-6-hydroxy-2,4-cyclohexadiene-1-carboxylate + CO2 + Pyruvate  (cytosol)

15. O-succinylbenzoate-CoA synthase (SUCBZS), EC 4.2.1.-
   2-Succinyl-6-hydroxy-2,4-cyclohexadiene-1-carboxylate → H2O + o-Succinylbenzoate  (cytosol)

16. o-succinylbenzoate-CoA ligase (SUCBZL), EC 6.2.1.26
   ATP + CoA + o-Succinylbenzoate → AMP + Diphosphate + O-Succinylbenzoyl-CoA  (cytosol)

17. naphthoate synthase (NPHS), EC 4.1.3.36
   O-Succinylbenzoyl-CoA → CoA + 1,4-Dihydroxy-2-naphthoate  (cytosol)

18. isochorismate synthase (ICHORS), EC 5.4.99.6
   chorismate ⇌ Isochorismate  (cytosol)